Path2Models BMID000000141983: Biosynthesis of ansamycins
Organism: Shewanella sp. (strain MR-7)
1 reaction and 1 gene.
The model assigns no subsystems; reactions are grouped by the KEGG pathway of their KEGG reaction, so a group may be only a fragment of its pathway. Arrows are two-way because the pipeline did not curate directions.

reaction | equation | compartment | EC | gene rule | PMID
sedoheptulose-7-phosphate:D-glyceraldehyde-3-phosphate glycolaldehydetransferase | sedoheptulose 7-phosphate(2-) + 1-deoxy-1-imino-D-erythrose 4-phosphate <-> 3-amino-3-deoxy-D-fructose 6-phosphate + D-ribose 5-phosphate | intracellular | 2.2.1.-, 2.2.1.1 | Shewmr7_3250 | -